Fatty acid metabolism - Streptomyces graminofaciens
KEGG pathway sgrf01212
Organism: Streptomyces graminofaciens (Prokaryotes > Bacteria > Actinomycetota > Streptomyces)
The steps and any description are KEGG's general ones. This genome's genes are matched to them by orthology.
Class: Pathway map

[beta-Oxidation (module M00087, complete in this genome)]
1) Palmitoyl-CoA => trans-Hexadec-2-enoyl-CoA. Palmitoyl-CoA + FAD <=> trans-Hexadec-2-enoyl-CoA + FADH2 (R01279, EC 1.3.8.7, 1.3.8.8). Catalysed by acyl-CoA dehydrogenase: SGFS_016580, SGFS_034890, SGFS_090550; long-chain-acyl-CoA dehydrogenase: SGFS_074200.
2) trans-Hexadec-2-enoyl-CoA <=> (S)-3-Hydroxyhexadecanoyl-CoA. (S)-3-Hydroxyhexadecanoyl-CoA <=> trans-Hexadec-2-enoyl-CoA + H2O (R04738, EC 4.2.1.17). Catalysed by enoyl-CoA hydratase: SGFS_006340, SGFS_041130, SGFS_078710; 3-hydroxyacyl-CoA dehydrogenase / enoyl-CoA hydratase / 3-hydroxybutyryl-CoA epimerase: SGFS_027000.
3) (S)-3-Hydroxyhexadecanoyl-CoA <=> 3-Oxopalmitoyl-CoA. (S)-3-Hydroxyhexadecanoyl-CoA + NAD+ <=> 3-Oxopalmitoyl-CoA + NADH + H+ (R04737, EC 1.1.1.35). Catalysed by 3-hydroxyacyl-CoA dehydrogenase / enoyl-CoA hydratase / 3-hydroxybutyryl-CoA epimerase: SGFS_027000; 3-hydroxyacyl-CoA dehydrogenase: SGFS_022330.
4) 3-Oxopalmitoyl-CoA <=> Tetradecanoyl-CoA + Acetyl-CoA. Tetradecanoyl-CoA + Acetyl-CoA <=> CoA + 3-Oxopalmitoyl-CoA (R03991, EC 2.3.1.16). Catalysed by acetyl-CoA acyltransferase: SGFS_034470, SGFS_099720.
5) Tetradecanoyl-CoA => trans-Tetradec-2-enoyl-CoA. Tetradecanoyl-CoA + FAD <=> trans-Tetradec-2-enoyl-CoA + FADH2 (R03990, EC 1.3.8.7, 1.3.8.8). Catalysed by acyl-CoA dehydrogenase: SGFS_016580, SGFS_034890, SGFS_090550; long-chain-acyl-CoA dehydrogenase: SGFS_074200.
6) trans-Tetradec-2-enoyl-CoA <=> (S)-3-Hydroxytetradecanoyl-CoA. (S)-3-Hydroxytetradecanoyl-CoA <=> trans-Tetradec-2-enoyl-CoA + H2O (R04740, EC 4.2.1.17). Catalysed by enoyl-CoA hydratase: SGFS_006340, SGFS_041130, SGFS_078710; 3-hydroxyacyl-CoA dehydrogenase / enoyl-CoA hydratase / 3-hydroxybutyryl-CoA epimerase: SGFS_027000.
7) (S)-3-Hydroxytetradecanoyl-CoA <=> 3-Oxotetradecanoyl-CoA. (S)-3-Hydroxytetradecanoyl-CoA + NAD+ <=> 3-Oxotetradecanoyl-CoA + NADH (R04739, EC 1.1.1.35). Catalysed by 3-hydroxyacyl-CoA dehydrogenase / enoyl-CoA hydratase / 3-hydroxybutyryl-CoA epimerase: SGFS_027000; 3-hydroxyacyl-CoA dehydrogenase: SGFS_022330.
8) 3-Oxotetradecanoyl-CoA <=> Lauroyl-CoA + Acetyl-CoA. Lauroyl-CoA + Acetyl-CoA <=> CoA + 3-Oxotetradecanoyl-CoA (R03858, EC 2.3.1.16). Catalysed by acetyl-CoA acyltransferase: SGFS_034470, SGFS_099720.
9) Lauroyl-CoA => 2-trans-Dodecenoyl-CoA. Lauroyl-CoA + FAD <=> 2-trans-Dodecenoyl-CoA + FADH2 (R03857, EC 1.3.8.7, 1.3.8.8). Catalysed by acyl-CoA dehydrogenase: SGFS_016580, SGFS_034890, SGFS_090550; long-chain-acyl-CoA dehydrogenase: SGFS_074200.
10) 2-trans-Dodecenoyl-CoA <=> (S)-3-Hydroxydodecanoyl-CoA. (S)-3-Hydroxydodecanoyl-CoA <=> 2-trans-Dodecenoyl-CoA + H2O (R04170, EC 4.2.1.17). Catalysed by enoyl-CoA hydratase: SGFS_006340, SGFS_041130, SGFS_078710; 3-hydroxyacyl-CoA dehydrogenase / enoyl-CoA hydratase / 3-hydroxybutyryl-CoA epimerase: SGFS_027000.
11) (S)-3-Hydroxydodecanoyl-CoA <=> 3-Oxododecanoyl-CoA. (S)-3-Hydroxydodecanoyl-CoA + NAD+ <=> 3-Oxododecanoyl-CoA + NADH + H+ (R04741, EC 1.1.1.35). Catalysed by 3-hydroxyacyl-CoA dehydrogenase / enoyl-CoA hydratase / 3-hydroxybutyryl-CoA epimerase: SGFS_027000; 3-hydroxyacyl-CoA dehydrogenase: SGFS_022330.
12) 3-Oxododecanoyl-CoA <=> Decanoyl-CoA + Acetyl-CoA. Decanoyl-CoA + Acetyl-CoA <=> CoA + 3-Oxododecanoyl-CoA (R04742, EC 2.3.1.16). Catalysed by acetyl-CoA acyltransferase: SGFS_034470, SGFS_099720.
13) Decanoyl-CoA => trans-Dec-2-enoyl-CoA. Decanoyl-CoA + FAD <=> trans-Dec-2-enoyl-CoA + FADH2 (R04754, EC 1.3.8.7, 1.3.8.8). Catalysed by acyl-CoA dehydrogenase: SGFS_016580, SGFS_034890, SGFS_090550; long-chain-acyl-CoA dehydrogenase: SGFS_074200.
14) trans-Dec-2-enoyl-CoA <=> (S)-Hydroxydecanoyl-CoA. (S)-Hydroxydecanoyl-CoA <=> trans-Dec-2-enoyl-CoA + H2O (R04744, EC 4.2.1.17). Catalysed by enoyl-CoA hydratase: SGFS_006340, SGFS_041130, SGFS_078710; 3-hydroxyacyl-CoA dehydrogenase / enoyl-CoA hydratase / 3-hydroxybutyryl-CoA epimerase: SGFS_027000.
15) (S)-Hydroxydecanoyl-CoA <=> 3-Oxodecanoyl-CoA. (S)-Hydroxydecanoyl-CoA + NAD+ <=> 3-Oxodecanoyl-CoA + NADH + H+ (R04743, EC 1.1.1.35). Catalysed by 3-hydroxyacyl-CoA dehydrogenase: SGFS_022330.
16) 3-Oxodecanoyl-CoA <=> Octanoyl-CoA + Acetyl-CoA. Octanoyl-CoA + Acetyl-CoA <=> CoA + 3-Oxodecanoyl-CoA (R03778, EC 2.3.1.16). Catalysed by acetyl-CoA acyltransferase: SGFS_034470, SGFS_099720.
17) Octanoyl-CoA => trans-Oct-2-enoyl-CoA. Octanoyl-CoA + FAD <=> trans-Oct-2-enoyl-CoA + FADH2 (R03777, EC 1.3.8.7, 1.3.8.8). Catalysed by acyl-CoA dehydrogenase: SGFS_016580, SGFS_034890, SGFS_090550; long-chain-acyl-CoA dehydrogenase: SGFS_074200.
18) trans-Oct-2-enoyl-CoA <=> (S)-3-Hydroxyoctanoyl-CoA. (S)-3-Hydroxyoctanoyl-CoA <=> trans-Oct-2-enoyl-CoA + H2O (R04746, EC 4.2.1.17). Catalysed by enoyl-CoA hydratase: SGFS_006340, SGFS_041130, SGFS_078710; 3-hydroxyacyl-CoA dehydrogenase / enoyl-CoA hydratase / 3-hydroxybutyryl-CoA epimerase: SGFS_027000.
19) (S)-3-Hydroxyoctanoyl-CoA <=> 3-Oxooctanoyl-CoA. (S)-3-Hydroxyoctanoyl-CoA + NAD+ <=> 3-Oxooctanoyl-CoA + NADH + H+ (R04745, EC 1.1.1.35). Catalysed by 3-hydroxyacyl-CoA dehydrogenase / enoyl-CoA hydratase / 3-hydroxybutyryl-CoA epimerase: SGFS_027000; 3-hydroxyacyl-CoA dehydrogenase: SGFS_022330.
20) 3-Oxooctanoyl-CoA <=> Hexanoyl-CoA + Acetyl-CoA. Hexanoyl-CoA + Acetyl-CoA <=> CoA + 3-Oxooctanoyl-CoA (R04747, EC 2.3.1.16). Catalysed by acetyl-CoA acyltransferase: SGFS_034470, SGFS_099720.
21) Hexanoyl-CoA => trans-Hex-2-enoyl-CoA. Hexanoyl-CoA + FAD <=> trans-Hex-2-enoyl-CoA + FADH2 (R04751, EC 1.3.8.7, 1.3.8.8). Catalysed by acyl-CoA dehydrogenase: SGFS_016580, SGFS_034890, SGFS_090550; long-chain-acyl-CoA dehydrogenase: SGFS_074200.
22) trans-Hex-2-enoyl-CoA <=> (S)-Hydroxyhexanoyl-CoA. (S)-Hydroxyhexanoyl-CoA <=> trans-Hex-2-enoyl-CoA + H2O (R04749, EC 4.2.1.17). Catalysed by enoyl-CoA hydratase: SGFS_006340, SGFS_041130, SGFS_078710; 3-hydroxyacyl-CoA dehydrogenase / enoyl-CoA hydratase / 3-hydroxybutyryl-CoA epimerase: SGFS_027000.
23) (S)-Hydroxyhexanoyl-CoA <=> 3-Oxohexanoyl-CoA. (S)-Hydroxyhexanoyl-CoA + NAD+ <=> 3-Oxohexanoyl-CoA + NADH + H+ (R04748, EC 1.1.1.35). Catalysed by 3-hydroxyacyl-CoA dehydrogenase / enoyl-CoA hydratase / 3-hydroxybutyryl-CoA epimerase: SGFS_027000; 3-hydroxyacyl-CoA dehydrogenase: SGFS_022330.
24) 3-Oxohexanoyl-CoA <=> Butanoyl-CoA + Acetyl-CoA. Acetyl-CoA + Butanoyl-CoA <=> CoA + 3-Oxohexanoyl-CoA (R01177, EC 2.3.1.16, 2.3.1.9). Catalysed by acetyl-CoA C-acetyltransferase: SGFS_008770, SGFS_016890, SGFS_022030, SGFS_027010, SGFS_035360, SGFS_042090, SGFS_050410, SGFS_081140, SGFS_085850, SGFS_099230; acetyl-CoA acyltransferase: SGFS_034470, SGFS_099720.
25) Butanoyl-CoA <=> Crotonoyl-CoA. Butanoyl-CoA + FAD <=> FADH2 + Crotonoyl-CoA (R01175, EC 1.3.8.7). Catalysed by acyl-CoA dehydrogenase: SGFS_016580, SGFS_034890, SGFS_090550.
26) Crotonoyl-CoA <=> (S)-3-Hydroxybutanoyl-CoA. (S)-3-Hydroxybutanoyl-CoA <=> Crotonoyl-CoA + H2O (R03026, EC 4.2.1.17). Catalysed by enoyl-CoA hydratase: SGFS_006340, SGFS_041130, SGFS_078710; 3-hydroxyacyl-CoA dehydrogenase / enoyl-CoA hydratase / 3-hydroxybutyryl-CoA epimerase: SGFS_027000.
27) (S)-3-Hydroxybutanoyl-CoA <=> Acetoacetyl-CoA. (S)-3-Hydroxybutanoyl-CoA + NAD+ <=> Acetoacetyl-CoA + NADH + H+ (R01975, EC 1.1.1.35). Catalysed by 3-hydroxyacyl-CoA dehydrogenase / enoyl-CoA hydratase / 3-hydroxybutyryl-CoA epimerase: SGFS_027000; 3-hydroxyacyl-CoA dehydrogenase: SGFS_022330.
28) Acetoacetyl-CoA <=> Acetyl-CoA. 2 Acetyl-CoA <=> CoA + Acetoacetyl-CoA (R00238, EC 2.3.1.16, 2.3.1.9). Catalysed by acetyl-CoA C-acetyltransferase: SGFS_008770, SGFS_016890, SGFS_022030, SGFS_027010, SGFS_035360, SGFS_042090, SGFS_050410, SGFS_081140, SGFS_085850, SGFS_099230; acetyl-CoA acyltransferase: SGFS_034470, SGFS_099720.

[Fatty acid biosynthesis, initiation (module M00082, partly present)]
1) Acetyl-CoA => Malonyl-CoA. ATP + Acetyl-CoA + HCO3- <=> ADP + Orthophosphate + Malonyl-CoA (R00742, EC 6.4.1.2). Catalysed by acetyl-CoA carboxylase, biotin carboxylase subunit: SGFS_009580; acetyl-CoA carboxylase biotin carboxyl carrier protein: SGFS_009570; acetyl-CoA/propionyl-CoA/long-chain acyl-CoA carboxylase, biotin carboxylase, biotin carboxyl carrier protein: SGFS_046760.
2) Malonyl-CoA => Malonyl-[acyl-carrier protein]. Malonyl-CoA + Acyl-carrier protein <=> CoA + Malonyl-[acyl-carrier protein] (R01626, EC 2.3.1.39). Catalysed by [acyl-carrier-protein] S-malonyltransferase: SGFS_014310, SGFS_080520, SGFS_103090.
3) From the substrate of step 1: Acetyl-CoA => Acetyl-[acyl-carrier protein]. Reaction R01624. No gene is listed for this step.
4) Acetyl-[acyl-carrier protein] + Malonyl-[acyl-carrier protein] => Acetoacetyl-[acp]. Acetyl-[acyl-carrier protein] + Malonyl-[acyl-carrier protein] <=> Acetoacetyl-[acp] + CO2 + Acyl-carrier protein (R04355, EC 2.3.1.179). Catalysed by 3-oxoacyl-[acyl-carrier-protein] synthase II: SGFS_006290, SGFS_035590, SGFS_080490, SGFS_081330, SGFS_087200.
  Alternative to steps 3-4: Acetyl-CoA + Malonyl-[acyl-carrier protein] => Acetoacetyl-[acp]. Acetyl-CoA + Malonyl-[acyl-carrier protein] <=> Acetoacetyl-[acp] + CoA + CO2 (R10707, EC 2.3.1.180). Catalysed by 3-oxoacyl-[acyl-carrier-protein] synthase III: SGFS_029270, SGFS_035430, SGFS_035440, SGFS_040980, SGFS_080510, SGFS_084400, SGFS_084440.

[Further reactions]
  Acetoacetyl-[acp] => (3R)-3-Hydroxybutanoyl-[acyl-carrier protein]. (3R)-3-Hydroxybutanoyl-[acyl-carrier protein] + NADP+ <=> Acetoacetyl-[acp] + NADPH + H+ (R04533, EC 1.1.1.100). Catalysed by 3-oxoacyl-[acyl-carrier protein] reductase: SGFS_017230, SGFS_023170, SGFS_037900, SGFS_040880, SGFS_040900, SGFS_079700, SGFS_079810, SGFS_085830, SGFS_087120, SGFS_088530, SGFS_088860, SGFS_094470, SGFS_099250.
  But-2-enoyl-[acyl-carrier protein] => Butyryl-[acp]. Butyryl-[acp] + NAD+ <=> But-2-enoyl-[acyl-carrier protein] + NADH + H+ (R04429, EC 1.3.1.9). Catalysed by enoyl-[acyl-carrier protein] reductase / trans-2-enoyl-CoA reductase (NAD+): SGFS_035560.
  Butyryl-[acp] + Malonyl-[acyl-carrier protein] => 3-Oxohexanoyl-[acp]. Butyryl-[acp] + Malonyl-[acyl-carrier protein] <=> 3-Oxohexanoyl-[acp] + CO2 + Acyl-carrier protein (R04952, EC 2.3.1.179). Catalysed by 3-oxoacyl-[acyl-carrier-protein] synthase II: SGFS_006290, SGFS_035590, SGFS_080490, SGFS_081330, SGFS_087200.
  3-Oxohexanoyl-[acp] => (3R)-3-Hydroxyhexanoyl-[acyl-carrier protein]. (3R)-3-Hydroxyhexanoyl-[acyl-carrier protein] + NADP+ <=> 3-Oxohexanoyl-[acp] + NADPH + H+ (R04953, EC 1.1.1.100). Catalysed by 3-oxoacyl-[acyl-carrier protein] reductase: SGFS_017230, SGFS_023170, SGFS_037900, SGFS_040880, SGFS_040900, SGFS_079700, SGFS_079810, SGFS_085830, SGFS_087120, SGFS_088530, SGFS_088860, SGFS_094470, SGFS_099250.
  trans-Hex-2-enoyl-[acp] => Hexanoyl-[acp]. Hexanoyl-[acp] + NAD+ <=> trans-Hex-2-enoyl-[acp] + NADH + H+ (R04955, EC 1.3.1.9). Catalysed by enoyl-[acyl-carrier protein] reductase / trans-2-enoyl-CoA reductase (NAD+): SGFS_035560.
  Hexanoyl-[acp] + Malonyl-[acyl-carrier protein] => 3-Oxooctanoyl-[acp]. Hexanoyl-[acp] + Malonyl-[acyl-carrier protein] <=> 3-Oxooctanoyl-[acp] + CO2 + Acyl-carrier protein (R04957, EC 2.3.1.179). Catalysed by 3-oxoacyl-[acyl-carrier-protein] synthase II: SGFS_006290, SGFS_035590, SGFS_080490, SGFS_081330, SGFS_087200.
  3-Oxooctanoyl-[acp] => (3R)-3-Hydroxyoctanoyl-[acyl-carrier protein]. (3R)-3-Hydroxyoctanoyl-[acyl-carrier protein] + NADP+ <=> 3-Oxooctanoyl-[acp] + NADPH + H+ (R04536, EC 1.1.1.100). Catalysed by 3-oxoacyl-[acyl-carrier protein] reductase: SGFS_017230, SGFS_023170, SGFS_037900, SGFS_040880, SGFS_040900, SGFS_079700, SGFS_079810, SGFS_085830, SGFS_087120, SGFS_088530, SGFS_088860, SGFS_094470, SGFS_099250.
  trans-Oct-2-enoyl-[acp] => Octanoyl-[acp]. Octanoyl-[acp] + NAD+ <=> trans-Oct-2-enoyl-[acp] + NADH + H+ (R04958, EC 1.3.1.9). Catalysed by enoyl-[acyl-carrier protein] reductase / trans-2-enoyl-CoA reductase (NAD+): SGFS_035560.
  Octanoyl-[acp] + Malonyl-[acyl-carrier protein] => 3-Oxodecanoyl-[acp]. Octanoyl-[acp] + Malonyl-[acyl-carrier protein] <=> 3-Oxodecanoyl-[acp] + CO2 + Acyl-carrier protein (R04960, EC 2.3.1.179). Catalysed by 3-oxoacyl-[acyl-carrier-protein] synthase II: SGFS_006290, SGFS_035590, SGFS_080490, SGFS_081330, SGFS_087200.
  3-Oxodecanoyl-[acp] => (3R)-3-Hydroxydecanoyl-[acyl-carrier protein]. (3R)-3-Hydroxydecanoyl-[acyl-carrier protein] + NADP+ <=> 3-Oxodecanoyl-[acp] + NADPH (R04534, EC 1.1.1.100). Catalysed by 3-oxoacyl-[acyl-carrier protein] reductase: SGFS_017230, SGFS_023170, SGFS_037900, SGFS_040880, SGFS_040900, SGFS_079700, SGFS_079810, SGFS_085830, SGFS_087120, SGFS_088530, SGFS_088860, SGFS_094470, SGFS_099250.
  trans-Dec-2-enoyl-[acp] => Decanoyl-[acp]. Decanoyl-[acp] + NAD+ <=> trans-Dec-2-enoyl-[acp] + NADH + H+ (R04961, EC 1.3.1.9). Catalysed by enoyl-[acyl-carrier protein] reductase / trans-2-enoyl-CoA reductase (NAD+): SGFS_035560.
  Decanoyl-[acp] + Malonyl-[acyl-carrier protein] => 3-Oxododecanoyl-[acp]. Decanoyl-[acp] + Malonyl-[acyl-carrier protein] <=> 3-Oxododecanoyl-[acp] + CO2 + Acyl-carrier protein (R04963, EC 2.3.1.179). Catalysed by 3-oxoacyl-[acyl-carrier-protein] synthase II: SGFS_006290, SGFS_035590, SGFS_080490, SGFS_081330, SGFS_087200.
  3-Oxododecanoyl-[acp] => (3R)-3-Hydroxydodecanoyl-[acyl-carrier protein]. (3R)-3-Hydroxydodecanoyl-[acyl-carrier protein] + NADP+ <=> 3-Oxododecanoyl-[acp] + NADPH + H+ (R04964, EC 1.1.1.100). Catalysed by 3-oxoacyl-[acyl-carrier protein] reductase: SGFS_017230, SGFS_023170, SGFS_037900, SGFS_040880, SGFS_040900, SGFS_079700, SGFS_079810, SGFS_085830, SGFS_087120, SGFS_088530, SGFS_088860, SGFS_094470, SGFS_099250.
  trans-Dodec-2-enoyl-[acp] => Dodecanoyl-[acyl-carrier protein]. Dodecanoyl-[acyl-carrier protein] + NAD+ <=> trans-Dodec-2-enoyl-[acp] + NADH + H+ (R04724, EC 1.3.1.9). Catalysed by enoyl-[acyl-carrier protein] reductase / trans-2-enoyl-CoA reductase (NAD+): SGFS_035560.
  Dodecanoyl-[acyl-carrier protein] + Malonyl-[acyl-carrier protein] => 3-Oxotetradecanoyl-[acp]. Dodecanoyl-[acyl-carrier protein] + Malonyl-[acyl-carrier protein] <=> 3-Oxotetradecanoyl-[acp] + CO2 + Acyl-carrier protein (R04726, EC 2.3.1.179). Catalysed by 3-oxoacyl-[acyl-carrier-protein] synthase II: SGFS_006290, SGFS_035590, SGFS_080490, SGFS_081330, SGFS_087200.
  3-Oxotetradecanoyl-[acp] => (3R)-3-Hydroxytetradecanoyl-[acyl-carrier protein]. (3R)-3-Hydroxytetradecanoyl-[acyl-carrier protein] + NADP+ <=> 3-Oxotetradecanoyl-[acp] + NADPH + H+ (R04566, EC 1.1.1.100). Catalysed by 3-oxoacyl-[acyl-carrier protein] reductase: SGFS_017230, SGFS_023170, SGFS_037900, SGFS_040880, SGFS_040900, SGFS_079700, SGFS_079810, SGFS_085830, SGFS_087120, SGFS_088530, SGFS_088860, SGFS_094470, SGFS_099250.
  trans-Tetradec-2-enoyl-[acp] => Tetradecanoyl-[acp]. Tetradecanoyl-[acp] + NAD+ <=> trans-Tetradec-2-enoyl-[acp] + NADH + H+ (R04966, EC 1.3.1.9). Catalysed by enoyl-[acyl-carrier protein] reductase / trans-2-enoyl-CoA reductase (NAD+): SGFS_035560.
  Tetradecanoyl-[acp] + Malonyl-[acyl-carrier protein] => 3-Oxohexadecanoyl-[acp]. Tetradecanoyl-[acp] + Malonyl-[acyl-carrier protein] <=> 3-Oxohexadecanoyl-[acp] + CO2 + Acyl-carrier protein (R04968, EC 2.3.1.179). Catalysed by 3-oxoacyl-[acyl-carrier-protein] synthase II: SGFS_006290, SGFS_035590, SGFS_080490, SGFS_081330, SGFS_087200.
  3-Oxohexadecanoyl-[acp] => (3R)-3-Hydroxypalmitoyl-[acyl-carrier protein]. (3R)-3-Hydroxypalmitoyl-[acyl-carrier protein] + NADP+ <=> 3-Oxohexadecanoyl-[acp] + NADPH + H+ (R04543, EC 1.1.1.100). Catalysed by 3-oxoacyl-[acyl-carrier protein] reductase: SGFS_017230, SGFS_023170, SGFS_037900, SGFS_040880, SGFS_040900, SGFS_079700, SGFS_079810, SGFS_085830, SGFS_087120, SGFS_088530, SGFS_088860, SGFS_094470, SGFS_099250.
  trans-Hexadec-2-enoyl-[acp] => Hexadecanoyl-[acp]. Hexadecanoyl-[acp] + NAD+ <=> trans-Hexadec-2-enoyl-[acp] + NADH + H+ (R04969, EC 1.3.1.9). Catalysed by enoyl-[acyl-carrier protein] reductase / trans-2-enoyl-CoA reductase (NAD+): SGFS_035560.
  Hexadecanoic acid => Palmitoyl-CoA. ATP + Hexadecanoic acid + CoA <=> AMP + Palmitoyl-CoA + Diphosphate (R01280, EC 6.2.1.3). Catalysed by long-chain-fatty-acid---CoA ligase: SGFS_008850, SGFS_010200, SGFS_029370, SGFS_031150, SGFS_070210, SGFS_075100, SGFS_077200, SGFS_077460, SGFS_084650, SGFS_098000, SGFS_098700, SGFS_102650.
  Hexadecanoyl-[acp] => 3-Oxostearoyl-[acp]. Hexadecanoyl-[acp] + Malonyl-[acyl-carrier protein] <=> 3-Oxostearoyl-[acp] + Acyl-carrier protein + CO2 (R07762, EC 2.3.1.179). Catalysed by 3-oxoacyl-[acyl-carrier-protein] synthase II: SGFS_006290, SGFS_035590, SGFS_080490, SGFS_081330, SGFS_087200.
  3-Oxostearoyl-[acp] => (3R)-3-Hydroxyoctadecanoyl-[acyl-carrier protein]. 3-Oxostearoyl-[acp] + NADPH + H+ <=> (3R)-3-Hydroxyoctadecanoyl-[acyl-carrier protein] + NADP+ (R07763, EC 1.1.1.100). Catalysed by 3-oxoacyl-[acyl-carrier protein] reductase: SGFS_017230, SGFS_023170, SGFS_037900, SGFS_040880, SGFS_040900, SGFS_079700, SGFS_079810, SGFS_085830, SGFS_087120, SGFS_088530, SGFS_088860, SGFS_094470, SGFS_099250.
  Links Octadecanoyl-[acyl-carrier protein] and Oleoyl-[acyl-carrier protein]. Octadecanoyl-[acyl-carrier protein] + 2 Reduced ferredoxin + Oxygen + 2 H+ <=> Oleoyl-[acyl-carrier protein] + 2 Oxidized ferredoxin + 2 H2O (R03370, EC 1.14.19.2). Catalysed by acyl-[acyl-carrier protein] desaturase: SGFS_027130.
  Links Stearoyl-CoA and Oleoyl-CoA. Stearoyl-CoA + 2 Ferrocytochrome b5 + Oxygen + 2 H+ <=> Oleoyl-CoA + 2 Ferricytochrome b5 + 2 H2O (R02222, EC 1.14.19.1). Catalysed by stearoyl-CoA desaturase (Delta-9 desaturase): SGFS_042920, SGFS_050890.
  Links Stearoyl-CoA and Oleoyl-CoA. Stearoyl-CoA + NADPH + H+ + Oxygen <=> Oleoyl-CoA + NADP+ + 2 H2O (R12048, EC 1.14.19.-). Catalysed by NADPH-dependent stearoyl-CoA 9-desaturase: SGFS_004100; stearoyl-CoA 9-desaturase NADPH oxidoreductase: SGFS_004090.

[Modules complete in this genome]
  beta-Oxidation, acyl-CoA synthesis (M00086)
  beta-Oxidation (M00087)
